One subsystem of AGORA2 Leuconostoc pseudomesenteroides 4882, a genome-scale metabolic model of Leuconostoc pseudomesenteroides 4882, version 2.01: 11 reactions and 7 genes.
Reactions are grouped by the subsystem they have in other AGORA2 strains.

1. NAD Kinase, EC 2.7.1.23
   ATP + NAD+ => ADP + H+ + NADP+  (cytoplasm)
   Genes: Q5C_RS10545

2. NAD kinase (dTTP), EC 2.7.1.23
   dTTP + NAD+ => dTDP + H+ + NADP+  (cytoplasm)
   Genes: Q5C_RS10545

3. NAD synthase (nh3), EC 6.3.1.5, 6.3.5.1
   ATP + Deamino-NAD+ + Ammonium => AMP + H+ + NAD+ + Diphosphate  (cytoplasm)
   Genes: Q5C_RS00950

4. NAPRTase, EC 2.4.2.11
   H+ + Nicotinate + 5-Phospho-alpha-D-ribose 1-diphosphate => Nicotinate D-ribonucleotide + Diphosphate  (cytoplasm)
   Genes: Q5C_RS00945

5. Nicotinate-Nucleotide Adenylyltransferase, EC 2.7.7.1, 2.7.7.18
   ATP + H+ + Nicotinate D-ribonucleotide => Deamino-NAD+ + Diphosphate  (cytoplasm)
   Genes: Q5C_RS03715

6. Nicotinate-nucleotide dimethylbenzimidazole phosphoribosyltransferase, EC 2.4.2.21
   5,6-Dimethylbenzimidazole + Nicotinate D-ribonucleotide => N1-(5-Phospho-alpha-D-ribosyl)-5,6-dimethylbenzimidazole + H+ + Nicotinate  (cytoplasm)

7. nucleotide phosphatase, EC 2.4.2.1
   H+ + Nicotinate + alpha-D-Ribose 1-phosphate <=> Nicotinate D-ribonucleoside + phosphate  (cytoplasm)
   Genes: Q5C_RS06960

8. nicotinamide-nucleotide adenylyltransferase, EC 2.7.7.1, 2.7.7.18
   ATP + H+ + NMN => NAD+ + Diphosphate  (cytoplasm)
   Genes: Q5C_RS08095

9. NMN phosphatase, EC 3.1.3.2
   ADP + H+ + NMN => ATP + N-Ribosylnicotinamide  (cytoplasm)
   Genes: Q5C_RS08095

10. Purine-Nucleoside Phosphorylase, EC 2.4.2.-, 2.4.2.1
   phosphate + N-Ribosylnicotinamide <=> H+ + Nicotinamide + alpha-D-Ribose 1-phosphate  (cytoplasm)
   Genes: Q5C_RS06960

11. Nicotinamide Ribotide (NMN) Synthetase, EC 2.4.2.12
   H+ + Nicotinamide + 5-Phospho-alpha-D-ribose 1-diphosphate => NMN + Diphosphate  (cytoplasm)
   Genes: Q5C_RS08905

Subsystem: NAD metabolism